A KEGG organism pathway
Organism: Francisella hispaniensis 3523 (Prokaryotes > Bacteria > other Gammaproteobacteria > Francisella) (part 1 of 5)
Genes are placed on KEGG's reference pathway by orthology. The organism may not use every step.

Reaction sequence 1:
1. Acetyl-[acyl-carrier protein] + Malonyl-[acyl-carrier protein] <=> Acetoacetyl-[acp]. Acetyl-[acyl-carrier protein] + Malonyl-[acyl-carrier protein] <=> Acetoacetyl-[acp] + CO2 + Acyl-carrier protein (R04355, EC 2.3.1.179). Catalysed by 3-oxoacyl-[acyl-carrier-protein] synthase II: FN3523_1405.
2. Acetoacetyl-[acp] <=> (3R)-3-Hydroxybutanoyl-[acyl-carrier protein]. (3R)-3-Hydroxybutanoyl-[acyl-carrier protein] + NADP+ <=> Acetoacetyl-[acp] + NADPH + H+ (R04533, EC 1.1.1.100). Catalysed by 3-oxoacyl-[acyl-carrier protein] reductase: FN3523_1403.
3. (3R)-3-Hydroxybutanoyl-[acyl-carrier protein] <=> But-2-enoyl-[acyl-carrier protein]. (3R)-3-Hydroxybutanoyl-[acyl-carrier protein] <=> But-2-enoyl-[acyl-carrier protein] + H2O (R04428, EC 4.2.1.59). Catalysed by 3-hydroxyacyl-[acyl-carrier-protein] dehydratase: FN3523_1545.
4. But-2-enoyl-[acyl-carrier protein] <=> Butyryl-[acp]. Butyryl-[acp] + NAD+ <=> But-2-enoyl-[acyl-carrier protein] + NADH + H+ (R04429, EC 1.3.1.9). Catalysed by enoyl-[acyl-carrier protein] reductase I: FN3523_1294. Alternatively: Butyryl-[acp] + NADP+ <=> But-2-enoyl-[acyl-carrier protein] + NADPH + H+ (R04430, EC 1.3.1.10). Catalysed by enoyl-[acyl-carrier protein] reductase I: FN3523_1294.
5. Butyryl-[acp] + Malonyl-[acyl-carrier protein] <=> 3-Oxohexanoyl-[acp]. Butyryl-[acp] + Malonyl-[acyl-carrier protein] <=> 3-Oxohexanoyl-[acp] + CO2 + Acyl-carrier protein (R04952, EC 2.3.1.179). Catalysed by 3-oxoacyl-[acyl-carrier-protein] synthase II: FN3523_1405.
6. 3-Oxohexanoyl-[acp] <=> (3R)-3-Hydroxyhexanoyl-[acyl-carrier protein]. (3R)-3-Hydroxyhexanoyl-[acyl-carrier protein] + NADP+ <=> 3-Oxohexanoyl-[acp] + NADPH + H+ (R04953, EC 1.1.1.100). Catalysed by 3-oxoacyl-[acyl-carrier protein] reductase: FN3523_1403.
7. (3R)-3-Hydroxyhexanoyl-[acyl-carrier protein] <=> trans-Hex-2-enoyl-[acp]. (3R)-3-Hydroxyhexanoyl-[acyl-carrier protein] <=> trans-Hex-2-enoyl-[acp] + H2O (R04954, EC 4.2.1.59). Catalysed by 3-hydroxyacyl-[acyl-carrier-protein] dehydratase: FN3523_1545.
8. trans-Hex-2-enoyl-[acp] <=> Hexanoyl-[acp]. Hexanoyl-[acp] + NAD+ <=> trans-Hex-2-enoyl-[acp] + NADH + H+ (R04955, EC 1.3.1.9). Catalysed by enoyl-[acyl-carrier protein] reductase I: FN3523_1294. Alternatively: Hexanoyl-[acp] + NADP+ <=> trans-Hex-2-enoyl-[acp] + NADPH + H+ (R04956, EC 1.3.1.10). Catalysed by enoyl-[acyl-carrier protein] reductase I: FN3523_1294.
9. Hexanoyl-[acp] + Malonyl-[acyl-carrier protein] <=> 3-Oxooctanoyl-[acp]. Hexanoyl-[acp] + Malonyl-[acyl-carrier protein] <=> 3-Oxooctanoyl-[acp] + CO2 + Acyl-carrier protein (R04957, EC 2.3.1.179). Catalysed by 3-oxoacyl-[acyl-carrier-protein] synthase II: FN3523_1405.
10. 3-Oxooctanoyl-[acp] <=> (3R)-3-Hydroxyoctanoyl-[acyl-carrier protein]. (3R)-3-Hydroxyoctanoyl-[acyl-carrier protein] + NADP+ <=> 3-Oxooctanoyl-[acp] + NADPH + H+ (R04536, EC 1.1.1.100). Catalysed by 3-oxoacyl-[acyl-carrier protein] reductase: FN3523_1403.
11. (3R)-3-Hydroxyoctanoyl-[acyl-carrier protein] <=> trans-Oct-2-enoyl-[acp]. (3R)-3-Hydroxyoctanoyl-[acyl-carrier protein] <=> trans-Oct-2-enoyl-[acp] + H2O (R04537, EC 4.2.1.59). Catalysed by 3-hydroxyacyl-[acyl-carrier-protein] dehydratase: FN3523_1545.
12. trans-Oct-2-enoyl-[acp] <=> Octanoyl-[acp]. Octanoyl-[acp] + NAD+ <=> trans-Oct-2-enoyl-[acp] + NADH + H+ (R04958, EC 1.3.1.9). Catalysed by enoyl-[acyl-carrier protein] reductase I: FN3523_1294. Alternatively: Octanoyl-[acp] + NADP+ <=> trans-Oct-2-enoyl-[acp] + NADPH + H+ (R04959, EC 1.3.1.10). Catalysed by enoyl-[acyl-carrier protein] reductase I: FN3523_1294.
13. Octanoyl-[acp] + Malonyl-[acyl-carrier protein] <=> 3-Oxodecanoyl-[acp]. Octanoyl-[acp] + Malonyl-[acyl-carrier protein] <=> 3-Oxodecanoyl-[acp] + CO2 + Acyl-carrier protein (R04960, EC 2.3.1.179). Catalysed by 3-oxoacyl-[acyl-carrier-protein] synthase II: FN3523_1405.
14. 3-Oxodecanoyl-[acp] <=> (3R)-3-Hydroxydecanoyl-[acyl-carrier protein]. (3R)-3-Hydroxydecanoyl-[acyl-carrier protein] + NADP+ <=> 3-Oxodecanoyl-[acp] + NADPH (R04534, EC 1.1.1.100). Catalysed by 3-oxoacyl-[acyl-carrier protein] reductase: FN3523_1403.
15. (3R)-3-Hydroxydecanoyl-[acyl-carrier protein] <=> trans-Dec-2-enoyl-[acp]. (3R)-3-Hydroxydecanoyl-[acyl-carrier protein] <=> trans-Dec-2-enoyl-[acp] + H2O (R04535, EC 4.2.1.59). Catalysed by 3-hydroxyacyl-[acyl-carrier-protein] dehydratase: FN3523_1545.
16. trans-Dec-2-enoyl-[acp] <=> Decanoyl-[acp]. Decanoyl-[acp] + NAD+ <=> trans-Dec-2-enoyl-[acp] + NADH + H+ (R04961, EC 1.3.1.9). Catalysed by enoyl-[acyl-carrier protein] reductase I: FN3523_1294. Alternatively: Decanoyl-[acp] + NADP+ <=> trans-Dec-2-enoyl-[acp] + NADPH + H+ (R04962, EC 1.3.1.10). Catalysed by enoyl-[acyl-carrier protein] reductase I: FN3523_1294.
17. Decanoyl-[acp] + Malonyl-[acyl-carrier protein] <=> 3-Oxododecanoyl-[acp]. Decanoyl-[acp] + Malonyl-[acyl-carrier protein] <=> 3-Oxododecanoyl-[acp] + CO2 + Acyl-carrier protein (R04963, EC 2.3.1.179). Catalysed by 3-oxoacyl-[acyl-carrier-protein] synthase II: FN3523_1405.
18. 3-Oxododecanoyl-[acp] <=> (3R)-3-Hydroxydodecanoyl-[acyl-carrier protein]. (3R)-3-Hydroxydodecanoyl-[acyl-carrier protein] + NADP+ <=> 3-Oxododecanoyl-[acp] + NADPH + H+ (R04964, EC 1.1.1.100). Catalysed by 3-oxoacyl-[acyl-carrier protein] reductase: FN3523_1403.
19. (3R)-3-Hydroxydodecanoyl-[acyl-carrier protein] <=> trans-Dodec-2-enoyl-[acp]. (3R)-3-Hydroxydodecanoyl-[acyl-carrier protein] <=> trans-Dodec-2-enoyl-[acp] + H2O (R04965, EC 4.2.1.59). Catalysed by 3-hydroxyacyl-[acyl-carrier-protein] dehydratase: FN3523_1545.
20. trans-Dodec-2-enoyl-[acp] <=> Dodecanoyl-[acyl-carrier protein]. Dodecanoyl-[acyl-carrier protein] + NAD+ <=> trans-Dodec-2-enoyl-[acp] + NADH + H+ (R04724, EC 1.3.1.9). Catalysed by enoyl-[acyl-carrier protein] reductase I: FN3523_1294. Alternatively: Dodecanoyl-[acyl-carrier protein] + NADP+ <=> trans-Dodec-2-enoyl-[acp] + NADPH + H+ (R04725, EC 1.3.1.10). Catalysed by enoyl-[acyl-carrier protein] reductase I: FN3523_1294.
21. Dodecanoyl-[acyl-carrier protein] + Malonyl-[acyl-carrier protein] <=> 3-Oxotetradecanoyl-[acp]. Dodecanoyl-[acyl-carrier protein] + Malonyl-[acyl-carrier protein] <=> 3-Oxotetradecanoyl-[acp] + CO2 + Acyl-carrier protein (R04726, EC 2.3.1.179). Catalysed by 3-oxoacyl-[acyl-carrier-protein] synthase II: FN3523_1405.
22. 3-Oxotetradecanoyl-[acp] <=> (3R)-3-Hydroxytetradecanoyl-[acyl-carrier protein]. (3R)-3-Hydroxytetradecanoyl-[acyl-carrier protein] + NADP+ <=> 3-Oxotetradecanoyl-[acp] + NADPH + H+ (R04566, EC 1.1.1.100). Catalysed by 3-oxoacyl-[acyl-carrier protein] reductase: FN3523_1403.
23. (3R)-3-Hydroxytetradecanoyl-[acyl-carrier protein] <=> trans-Tetradec-2-enoyl-[acp]. (3R)-3-Hydroxytetradecanoyl-[acyl-carrier protein] <=> trans-Tetradec-2-enoyl-[acp] + H2O (R04568, EC 4.2.1.59). Catalysed by 3-hydroxyacyl-[acyl-carrier-protein] dehydratase: FN3523_1545.
24. trans-Tetradec-2-enoyl-[acp] <=> Tetradecanoyl-[acp]. Tetradecanoyl-[acp] + NAD+ <=> trans-Tetradec-2-enoyl-[acp] + NADH + H+ (R04966, EC 1.3.1.9). Catalysed by enoyl-[acyl-carrier protein] reductase I: FN3523_1294. Alternatively: Tetradecanoyl-[acp] + NADP+ <=> trans-Tetradec-2-enoyl-[acp] + NADPH + H+ (R04967, EC 1.3.1.10). Catalysed by enoyl-[acyl-carrier protein] reductase I: FN3523_1294.
25. Tetradecanoyl-[acp] + Malonyl-[acyl-carrier protein] <=> 3-Oxohexadecanoyl-[acp]. Tetradecanoyl-[acp] + Malonyl-[acyl-carrier protein] <=> 3-Oxohexadecanoyl-[acp] + CO2 + Acyl-carrier protein (R04968, EC 2.3.1.179). Catalysed by 3-oxoacyl-[acyl-carrier-protein] synthase II: FN3523_1405.
26. 3-Oxohexadecanoyl-[acp] <=> (3R)-3-Hydroxypalmitoyl-[acyl-carrier protein]. (3R)-3-Hydroxypalmitoyl-[acyl-carrier protein] + NADP+ <=> 3-Oxohexadecanoyl-[acp] + NADPH + H+ (R04543, EC 1.1.1.100). Catalysed by 3-oxoacyl-[acyl-carrier protein] reductase: FN3523_1403.
27. (3R)-3-Hydroxypalmitoyl-[acyl-carrier protein] <=> trans-Hexadec-2-enoyl-[acp]. (3R)-3-Hydroxypalmitoyl-[acyl-carrier protein] <=> trans-Hexadec-2-enoyl-[acp] + H2O (R04544, EC 4.2.1.59). Catalysed by 3-hydroxyacyl-[acyl-carrier-protein] dehydratase: FN3523_1545.
28. trans-Hexadec-2-enoyl-[acp] <=> Hexadecanoyl-[acp]. Hexadecanoyl-[acp] + NAD+ <=> trans-Hexadec-2-enoyl-[acp] + NADH + H+ (R04969, EC 1.3.1.9). Catalysed by enoyl-[acyl-carrier protein] reductase I: FN3523_1294. Alternatively: Hexadecanoyl-[acp] + NADP+ <=> trans-Hexadec-2-enoyl-[acp] + NADPH + H+ (R04970, EC 1.3.1.10). Catalysed by enoyl-[acyl-carrier protein] reductase I: FN3523_1294.

Reaction sequence 2:
1. 5-Phospho-alpha-D-ribose 1-diphosphate + L-Glutamine <=> 5-Phosphoribosylamine. 5-Phosphoribosylamine + Diphosphate + L-Glutamate <=> L-Glutamine + 5-Phospho-alpha-D-ribose 1-diphosphate + H2O (R01072, EC 2.4.2.14). Catalysed by amidophosphoribosyltransferase: FN3523_1772.
2. 5-Phosphoribosylamine <=> 5'-Phosphoribosylglycinamide. ATP + 5-Phosphoribosylamine + Glycine <=> ADP + Orthophosphate + 5'-Phosphoribosylglycinamide (R04144, EC 6.3.4.13). Catalysed by fusion protein PurCD: FN3523_0384.
3. 5'-Phosphoribosylglycinamide <=> 5'-Phosphoribosyl-N-formylglycinamide. 10-Formyltetrahydrofolate + 5'-Phosphoribosylglycinamide <=> Tetrahydrofolate + 5'-Phosphoribosyl-N-formylglycinamide (R04325, EC 2.1.2.2). Catalysed by phosphoribosylglycinamide formyltransferase 1: FN3523_0385. Alternatively: Formate + ATP + 5'-Phosphoribosylglycinamide <=> ADP + Orthophosphate + 5'-Phosphoribosyl-N-formylglycinamide (R06974, EC 6.3.1.21). Catalysed by phosphoribosylglycinamide formyltransferase 2: FN3523_1815.
4. 5'-Phosphoribosyl-N-formylglycinamide <=> 2-(Formamido)-N1-(5'-phosphoribosyl)acetamidine. ATP + 5'-Phosphoribosyl-N-formylglycinamide + L-Glutamine + H2O <=> ADP + Orthophosphate + 2-(Formamido)-N1-(5'-phosphoribosyl)acetamidine + L-Glutamate (R04463, EC 6.3.5.3). Catalysed by phosphoribosylformylglycinamidine synthase: FN3523_1771.
5. 2-(Formamido)-N1-(5'-phosphoribosyl)acetamidine <=> Aminoimidazole ribotide. ATP + 2-(Formamido)-N1-(5'-phosphoribosyl)acetamidine <=> ADP + Orthophosphate + Aminoimidazole ribotide (R04208, EC 6.3.3.1). Catalysed by phosphoribosylformylglycinamidine cyclo-ligase: FN3523_0383.
6. Aminoimidazole ribotide <=> 5-Carboxyamino-1-(5-phospho-D-ribosyl)imidazole. ATP + Aminoimidazole ribotide + HCO3- <=> ADP + Orthophosphate + 5-Carboxyamino-1-(5-phospho-D-ribosyl)imidazole (R07404, EC 6.3.4.18). Catalysed by 5-(carboxyamino)imidazole ribonucleotide synthase: FN3523_0387.
7. 5-Carboxyamino-1-(5-phospho-D-ribosyl)imidazole <=> 1-(5-Phospho-D-ribosyl)-5-amino-4-imidazolecarboxylate (R07405, EC 5.4.99.18). Catalysed by 5-(carboxyamino)imidazole ribonucleotide mutase: FN3523_0386.
8. 1-(5-Phospho-D-ribosyl)-5-amino-4-imidazolecarboxylate <=> 1-(5'-Phosphoribosyl)-5-amino-4-(N-succinocarboxamide)-imidazole. ATP + 1-(5-Phospho-D-ribosyl)-5-amino-4-imidazolecarboxylate + L-Aspartate <=> ADP + Orthophosphate + 1-(5'-Phosphoribosyl)-5-amino-4-(N-succinocarboxamide)-imidazole (R04591, EC 6.3.2.6). Catalysed by fusion protein PurCD: FN3523_0384.
9. 1-(5'-Phosphoribosyl)-5-amino-4-(N-succinocarboxamide)-imidazole <=> 1-(5'-Phosphoribosyl)-5-amino-4-imidazolecarboxamide. 1-(5'-Phosphoribosyl)-5-amino-4-(N-succinocarboxamide)-imidazole <=> Fumarate + 1-(5'-Phosphoribosyl)-5-amino-4-imidazolecarboxamide (R04559, EC 4.3.2.2). Catalysed by adenylosuccinate lyase: FN3523_1762.
10. 1-(5'-Phosphoribosyl)-5-amino-4-imidazolecarboxamide <=> 1-(5'-Phosphoribosyl)-5-formamido-4-imidazolecarboxamide. 10-Formyltetrahydrofolate + 1-(5'-Phosphoribosyl)-5-amino-4-imidazolecarboxamide <=> Tetrahydrofolate + 1-(5'-Phosphoribosyl)-5-formamido-4-imidazolecarboxamide (R04560, EC 2.1.2.3). Catalysed by phosphoribosylaminoimidazolecarboxamide formyltransferase / IMP cyclohydrolase: FN3523_0161.
11. 1-(5'-Phosphoribosyl)-5-formamido-4-imidazolecarboxamide <=> IMP. IMP + H2O <=> 1-(5'-Phosphoribosyl)-5-formamido-4-imidazolecarboxamide (R01127, EC 3.5.4.10). Catalysed by phosphoribosylaminoimidazolecarboxamide formyltransferase / IMP cyclohydrolase: FN3523_0161.

Reaction sequence 3:
1. Acetyl-CoA + Oxaloacetate <=> Citrate. Citrate + CoA <=> Acetyl-CoA + H2O + Oxaloacetate (R00351, EC 2.3.3.1). Catalysed by citrate synthase: FN3523_1699.
2. Citrate <=> Isocitrate. Citrate <=> cis-Aconitate + H2O (R01325, EC 4.2.1.3). Catalysed by aconitate hydratase: FN3523_1684. Then: Isocitrate <=> cis-Aconitate + H2O (R01900, EC 4.2.1.3). Catalysed by aconitate hydratase: FN3523_1684. Alternatively: Citrate <=> Isocitrate (R01324, EC 4.2.1.3). Catalysed by aconitate hydratase: FN3523_1684.
3. Isocitrate <=> 2-Oxoglutarate. Isocitrate + NADP+ <=> Oxalosuccinate + NADPH + H+ (R01899, EC 1.1.1.42). Catalysed by isocitrate dehydrogenase: Isocitrate dehydrogenase [NADP] (FN3523_1500). Then: Oxalosuccinate <=> 2-Oxoglutarate + CO2 (R00268, EC 1.1.1.42). Catalysed by isocitrate dehydrogenase: Isocitrate dehydrogenase [NADP]. Alternatively: Isocitrate + NADP+ <=> 2-Oxoglutarate + CO2 + NADPH + H+ (R00267, EC 1.1.1.42). Catalysed by isocitrate dehydrogenase: Isocitrate dehydrogenase [NADP].
4. 2-Oxoglutarate + Enzyme N6-(lipoyl)lysine => [Dihydrolipoyllysine-residue succinyltransferase] S-succinyldihydrolipoyllysine. 2-Oxoglutarate + Thiamin diphosphate <=> 3-Carboxy-1-hydroxypropyl-ThPP + CO2 (R00621, EC 1.2.4.2). Catalysed by 2-oxoglutarate dehydrogenase E1 component: FN3523_1694. Then: 3-Carboxy-1-hydroxypropyl-ThPP + Enzyme N6-(lipoyl)lysine <=> [Dihydrolipoyllysine-residue succinyltransferase] S-succinyldihydrolipoyllysine + Thiamin diphosphate (R03316, EC 1.2.4.2). Catalysed by 2-oxoglutarate dehydrogenase E1 component: FN3523_1694. Alternatively: 2-Oxoglutarate + Enzyme N6-(lipoyl)lysine <=> [Dihydrolipoyllysine-residue succinyltransferase] S-succinyldihydrolipoyllysine + CO2 (R01700, EC 1.2.4.2). Catalysed by 2-oxoglutarate dehydrogenase E1 component: FN3523_1694.
5. [Dihydrolipoyllysine-residue succinyltransferase] S-succinyldihydrolipoyllysine => Succinyl-CoA + Enzyme N6-(dihydrolipoyl)lysine. Succinyl-CoA + Enzyme N6-(dihydrolipoyl)lysine <=> CoA + [Dihydrolipoyllysine-residue succinyltransferase] S-succinyldihydrolipoyllysine (R02570, EC 2.3.1.61). Catalysed by 2-oxoglutarate dehydrogenase E2 component (dihydrolipoamide succinyltransferase): FN3523_1693.
6. Enzyme N6-(dihydrolipoyl)lysine <=> Enzyme N6-(lipoyl)lysine. Enzyme N6-(dihydrolipoyl)lysine + NAD+ <=> Enzyme N6-(lipoyl)lysine + NADH + H+ (R07618, EC 1.8.1.4). Catalysed by dihydrolipoyl dehydrogenase: FN3523_1553.
7. Succinyl-CoA <=> Succinate. ATP + Succinate + CoA <=> ADP + Orthophosphate + Succinyl-CoA (R00405, EC 6.2.1.5). Catalysed by succinyl-CoA synthetase alpha subunit: FN3523_0534; succinyl-CoA synthetase beta subunit: FN3523_0535.
8. Succinate <=> Fumarate. Quinone + Succinate <=> Hydroquinone + Fumarate (R02164, EC 1.3.5.1). Catalysed by succinate dehydrogenase flavoprotein subunit: FN3523_1696; succinate dehydrogenase iron-sulfur subunit: FN3523_1695; succinate dehydrogenase cytochrome b subunit: FN3523_1698; succinate dehydrogenase membrane anchor subunit: FN3523_1697.
9. Fumarate <=> (S)-Malate. (S)-Malate <=> Fumarate + H2O (R01082, EC 4.2.1.2). Catalysed by fumarate hydratase, class I: FN3523_0313; fumarate hydratase, class II: FN3523_0208.
10. (S)-Malate <=> Oxaloacetate. (S)-Malate + NAD+ <=> Oxaloacetate + NADH + H+ (R00342, EC 1.1.1.37). Catalysed by malate dehydrogenase: FN3523_1085.

Reaction sequence 4:
1. Pyruvate <=> (S)-2-Acetolactate. (S)-2-Acetolactate + CO2 <=> 2 Pyruvate (R00226, EC 2.2.1.6). Catalysed by acetolactate synthase I/II/III large subunit: FN3523_0836; acetolactate synthase I/III small subunit: FN3523_0837.
2. (S)-2-Acetolactate <=> 3-Hydroxy-3-methyl-2-oxobutanoic acid (R05071, EC 1.1.1.86). Catalysed by ketol-acid reductoisomerase: FN3523_0838.
3. 3-Hydroxy-3-methyl-2-oxobutanoic acid => (R)-2,3-Dihydroxy-3-methylbutanoate. (R)-2,3-Dihydroxy-3-methylbutanoate + NADP+ <=> 3-Hydroxy-3-methyl-2-oxobutanoic acid + NADPH + H+ (R04440, EC 1.1.1.86). Catalysed by ketol-acid reductoisomerase: FN3523_0838.
* Alternative to steps 2-3: (S)-2-Acetolactate => (R)-2,3-Dihydroxy-3-methylbutanoate. (R)-2,3-Dihydroxy-3-methylbutanoate + NADP+ <=> (S)-2-Acetolactate + NADPH + H+ (R04439, EC 1.1.1.86). Catalysed by ketol-acid reductoisomerase: FN3523_0838.
4. (R)-2,3-Dihydroxy-3-methylbutanoate <=> 3-Methyl-2-oxobutanoic acid. (R)-2,3-Dihydroxy-3-methylbutanoate <=> 3-Methyl-2-oxobutanoic acid + H2O (R04441, EC 4.2.1.9). Catalysed by dihydroxy-acid dehydratase: FN3523_0835.
5. 3-Methyl-2-oxobutanoic acid <=> L-Valine. L-Valine + 2-Oxoglutarate <=> 3-Methyl-2-oxobutanoic acid + L-Glutamate (R01214, EC 2.6.1.42). Catalysed by branched-chain amino acid aminotransferase: FN3523_0042.
6. New starting compound: 2-Oxobutanoate <=> (S)-2-Aceto-2-hydroxybutanoate. Pyruvate + 2-Oxobutanoate <=> (S)-2-Aceto-2-hydroxybutanoate + CO2 (R08648, EC 2.2.1.6). Catalysed by acetolactate synthase I/II/III large subunit: FN3523_0836; acetolactate synthase I/III small subunit: FN3523_0837.
7. (S)-2-Aceto-2-hydroxybutanoate <=> (R)-3-Hydroxy-3-methyl-2-oxopentanoate (R05069, EC 1.1.1.86). Catalysed by ketol-acid reductoisomerase: FN3523_0838.
8. (R)-3-Hydroxy-3-methyl-2-oxopentanoate => (R)-2,3-Dihydroxy-3-methylpentanoate. (R)-2,3-Dihydroxy-3-methylpentanoate + NADP+ <=> (R)-3-Hydroxy-3-methyl-2-oxopentanoate + NADPH + H+ (R05068, EC 1.1.1.86). Catalysed by ketol-acid reductoisomerase: FN3523_0838.
9. (R)-2,3-Dihydroxy-3-methylpentanoate <=> (S)-3-Methyl-2-oxopentanoic acid. (R)-2,3-Dihydroxy-3-methylpentanoate <=> (S)-3-Methyl-2-oxopentanoic acid + H2O (R05070, EC 4.2.1.9). Catalysed by dihydroxy-acid dehydratase: FN3523_0835.
10. (S)-3-Methyl-2-oxopentanoic acid <=> L-Isoleucine. L-Isoleucine + 2-Oxoglutarate <=> (S)-3-Methyl-2-oxopentanoic acid + L-Glutamate (R02199, EC 2.6.1.42). Catalysed by branched-chain amino acid aminotransferase: FN3523_0042.

Reaction sequence 5:
1. Malonyl-[acyl-carrier protein] <=> Malonyl-[acp] methyl ester. S-Adenosyl-L-methionine + Malonyl-[acyl-carrier protein] <=> S-Adenosyl-L-homocysteine + Malonyl-[acp] methyl ester (R09543, EC 2.1.1.197). Catalysed by malonyl-CoA O-methyltransferase: FN3523_0414, FN3523_0972.
2. Malonyl-[acp] methyl ester <=> 3-Ketoglutaryl-[acp] methyl ester. Malonyl-[acp] methyl ester + Malonyl-[acyl-carrier protein] <=> 3-Ketoglutaryl-[acp] methyl ester + CO2 + Acyl-carrier protein (R10115, EC 2.3.1.179). Catalysed by 3-oxoacyl-[acyl-carrier-protein] synthase II: FN3523_1405.
3. 3-Ketoglutaryl-[acp] methyl ester <=> 3-Hydroxyglutaryl-[acp] methyl ester. 3-Ketoglutaryl-[acp] methyl ester + NADPH + H+ <=> 3-Hydroxyglutaryl-[acp] methyl ester + NADP+ (R10116, EC 1.1.1.100). Catalysed by 3-oxoacyl-[acyl-carrier protein] reductase: FN3523_1403.
4. 3-Hydroxyglutaryl-[acp] methyl ester <=> Enoylglutaryl-[acp] methyl ester. 3-Hydroxyglutaryl-[acp] methyl ester <=> Enoylglutaryl-[acp] methyl ester + H2O (R10117, EC 4.2.1.59). Catalysed by 3-hydroxyacyl-[acyl-carrier-protein] dehydratase: FN3523_1545.
5. Enoylglutaryl-[acp] methyl ester <=> Glutaryl-[acp] methyl ester. Enoylglutaryl-[acp] methyl ester + NADPH + H+ <=> Glutaryl-[acp] methyl ester + NADP+ (R10118, EC 1.3.1.10). Catalysed by enoyl-[acyl-carrier protein] reductase I: FN3523_1294.
6. Glutaryl-[acp] methyl ester <=> 3-Ketopimeloyl-[acp] methyl ester. Glutaryl-[acp] methyl ester + Malonyl-[acyl-carrier protein] <=> 3-Ketopimeloyl-[acp] methyl ester + CO2 + Acyl-carrier protein (R10119, EC 2.3.1.179). Catalysed by 3-oxoacyl-[acyl-carrier-protein] synthase II: FN3523_1405.
7. 3-Ketopimeloyl-[acp] methyl ester <=> 3-Hydroxypimeloyl-[acp] methyl ester. 3-Ketopimeloyl-[acp] methyl ester + NADPH + H+ <=> 3-Hydroxypimeloyl-[acp] methyl ester + NADP+ (R10120, EC 1.1.1.100). Catalysed by 3-oxoacyl-[acyl-carrier protein] reductase: FN3523_1403.
8. 3-Hydroxypimeloyl-[acp] methyl ester <=> Enoylpimeloyl-[acp] methyl ester. 3-Hydroxypimeloyl-[acp] methyl ester <=> Enoylpimeloyl-[acp] methyl ester + H2O (R10121, EC 4.2.1.59). Catalysed by 3-hydroxyacyl-[acyl-carrier-protein] dehydratase: FN3523_1545.
9. Enoylpimeloyl-[acp] methyl ester <=> Pimeloyl-[acyl-carrier protein] methyl ester. Enoylpimeloyl-[acp] methyl ester + NADPH + H+ <=> Pimeloyl-[acyl-carrier protein] methyl ester + NADP+ (R10122, EC 1.3.1.10). Catalysed by enoyl-[acyl-carrier protein] reductase I: FN3523_1294.
10. Pimeloyl-[acyl-carrier protein] methyl ester <=> Pimeloyl-[acyl-carrier protein]. Pimeloyl-[acyl-carrier protein] methyl ester + H2O <=> Pimeloyl-[acyl-carrier protein] + Methanol (R09725, EC 3.1.1.85). Catalysed by pimeloyl-[acyl-carrier protein] methyl ester esterase: FN3523_0967.

Reaction sequence 6:
1. ADP <=> dADP. dADP + Thioredoxin disulfide + H2O <=> Thioredoxin + ADP (R02017, EC 1.17.4.1). Catalysed by ribonucleoside-diphosphate reductase alpha chain: FN3523_1086; ribonucleoside-diphosphate reductase beta chain: FN3523_1088.
2. dADP <=> dATP. ATP + dADP <=> ADP + dATP (R01137, EC 2.7.4.6). Catalysed by nucleoside-diphosphate kinase: FN3523_0256.
3. New starting compound: GDP <=> dGDP. dGDP + Thioredoxin disulfide + H2O <=> GDP + Thioredoxin (R02019, EC 1.17.4.1). Catalysed by ribonucleoside-diphosphate reductase alpha chain: FN3523_1086; ribonucleoside-diphosphate reductase beta chain: FN3523_1088.
4. dGDP <=> dGTP. ATP + dGDP <=> ADP + dGTP (R01857, EC 2.7.4.6). Catalysed by nucleoside-diphosphate kinase: FN3523_0256.
5. New starting compound: CDP <=> dCDP. dCDP + Thioredoxin disulfide + H2O <=> Thioredoxin + CDP (R02024, EC 1.17.4.1). Catalysed by ribonucleoside-diphosphate reductase alpha chain: FN3523_1086; ribonucleoside-diphosphate reductase beta chain: FN3523_1088.
6. dCDP <=> dCTP. ATP + dCDP <=> ADP + dCTP (R02326, EC 2.7.4.6). Catalysed by nucleoside-diphosphate kinase: FN3523_0256.
7. New starting compound: UDP <=> dUDP. dUDP + Thioredoxin disulfide + H2O <=> Thioredoxin + UDP (R02018, EC 1.17.4.1). Catalysed by ribonucleoside-diphosphate reductase alpha chain: FN3523_1086; ribonucleoside-diphosphate reductase beta chain: FN3523_1088.
8. dUDP <=> dUTP. ATP + dUDP <=> ADP + dUTP (R02331, EC 2.7.4.6). Catalysed by nucleoside-diphosphate kinase: FN3523_0256.

Reaction sequence 7:
1. Oxaloacetate <=> Phosphoenolpyruvate. ATP + Oxaloacetate <=> ADP + Phosphoenolpyruvate + CO2 (R00341, EC 4.1.1.49). Catalysed by phosphoenolpyruvate carboxykinase (ATP): FN3523_1266.
2. Phosphoenolpyruvate <=> 2-Phospho-D-glycerate. 2-Phospho-D-glycerate <=> Phosphoenolpyruvate + H2O (R00658, EC 4.2.1.11). Catalysed by enolase 1/2/3: FN3523_0566.
3. 2-Phospho-D-glycerate <=> 3-Phospho-D-glycerate (R01518, EC 5.4.2.12). Catalysed by 2,3-bisphosphoglycerate-independent phosphoglycerate mutase: FN3523_0598.
4. 3-Phospho-D-glycerate <=> 3-Phospho-D-glyceroyl phosphate. ATP + 3-Phospho-D-glycerate <=> ADP + 3-Phospho-D-glyceroyl phosphate (R01512, EC 2.7.2.3). Catalysed by phosphoglycerate kinase: FN3523_1395.
5. 3-Phospho-D-glyceroyl phosphate <=> D-Glyceraldehyde 3-phosphate. D-Glyceraldehyde 3-phosphate + Orthophosphate + NAD+ <=> 3-Phospho-D-glyceroyl phosphate + NADH + H+ (R01061, EC 1.2.1.12). Catalysed by glyceraldehyde 3-phosphate dehydrogenase (phosphorylating): FN3523_1396.
6. D-Glyceraldehyde 3-phosphate <=> Glycerone phosphate (R01015, EC 5.3.1.1). Catalysed by triosephosphate isomerase (TIM): FN3523_1690.
7. Glycerone phosphate + D-Glyceraldehyde 3-phosphate <=> D-Fructose 1,6-bisphosphate. D-Fructose 1,6-bisphosphate <=> Glycerone phosphate + D-Glyceraldehyde 3-phosphate (R01068, EC 4.1.2.13). Catalysed by fructose-bisphosphate aldolase, class II: FN3523_1393.
8. D-Fructose 1,6-bisphosphate <=> D-Fructose 6-phosphate. D-Fructose 1,6-bisphosphate + H2O <=> D-Fructose 6-phosphate + Orthophosphate (R00762, EC 3.1.3.11). Catalysed by fructose-1,6-bisphosphatase II: FN3523_0278.

Reaction sequence 8:
1. Phosphoenolpyruvate + D-Erythrose 4-phosphate <=> 2-Dehydro-3-deoxy-D-arabino-heptonate 7-phosphate. Phosphoenolpyruvate + D-Erythrose 4-phosphate + H2O <=> 2-Dehydro-3-deoxy-D-arabino-heptonate 7-phosphate + Orthophosphate (R01826, EC 2.5.1.54). Catalysed by 3-deoxy-7-phosphoheptulonate synthase: FN3523_0943.
2. 2-Dehydro-3-deoxy-D-arabino-heptonate 7-phosphate <=> 3-Dehydroquinate. 2-Dehydro-3-deoxy-D-arabino-heptonate 7-phosphate <=> 3-Dehydroquinate + Orthophosphate (R03083, EC 4.2.3.4). Catalysed by 3-dehydroquinate synthase: FN3523_1170.
3. 3-Dehydroquinate <=> 3-Dehydroshikimate. 3-Dehydroquinate <=> 3-Dehydroshikimate + H2O (R03084, EC 4.2.1.10). Catalysed by 3-dehydroquinate dehydratase II: FN3523_0504.
4. 3-Dehydroshikimate <=> Shikimate. Shikimate + NADP+ <=> 3-Dehydroshikimate + NADPH + H+ (R02413, EC 1.1.1.25). Catalysed by shikimate dehydrogenase: FN3523_0057.
5. Shikimate <=> Shikimate 3-phosphate. ATP + Shikimate <=> ADP + Shikimate 3-phosphate (R02412, EC 2.7.1.71). Catalysed by shikimate kinase: FN3523_1171.
6. Shikimate 3-phosphate <=> 5-O-(1-Carboxyvinyl)-3-phosphoshikimate. Phosphoenolpyruvate + Shikimate 3-phosphate <=> Orthophosphate + 5-O-(1-Carboxyvinyl)-3-phosphoshikimate (R03460, EC 2.5.1.19). Catalysed by 3-phosphoshikimate 1-carboxyvinyltransferase: FN3523_0784.
7. 5-O-(1-Carboxyvinyl)-3-phosphoshikimate <=> Chorismate. 5-O-(1-Carboxyvinyl)-3-phosphoshikimate <=> Chorismate + Orthophosphate (R01714, EC 4.2.3.5). Catalysed by chorismate synthase: FN3523_0367.

Reaction sequence 9:
1. D-Fructose 6-phosphate <=> D-Glucosamine 6-phosphate. L-Glutamine + D-Fructose 6-phosphate <=> L-Glutamate + D-Glucosamine 6-phosphate (R00768, EC 2.6.1.16). Catalysed by glutamine---fructose-6-phosphate transaminase (isomerizing): FN3523_0440, FN3523_0795.
2. D-Glucosamine 6-phosphate <=> alpha-D-Glucosamine 1-phosphate. alpha-D-Glucosamine 1-phosphate <=> D-Glucosamine 6-phosphate (R02060, EC 5.4.2.10). Catalysed by phosphoglucosamine mutase: FN3523_1691.
3. alpha-D-Glucosamine 1-phosphate <=> N-Acetyl-alpha-D-glucosamine 1-phosphate. Acetyl-CoA + alpha-D-Glucosamine 1-phosphate <=> CoA + N-Acetyl-alpha-D-glucosamine 1-phosphate (R05332, EC 2.3.1.157). Catalysed by bifunctional UDP-N-acetylglucosamine pyrophosphorylase / glucosamine-1-phosphate N-acetyltransferase: FN3523_0439.
4. N-Acetyl-alpha-D-glucosamine 1-phosphate <=> UDP-N-acetyl-alpha-D-glucosamine. UTP + N-Acetyl-alpha-D-glucosamine 1-phosphate <=> Diphosphate + UDP-N-acetyl-alpha-D-glucosamine (R00416, EC 2.7.7.23). Catalysed by bifunctional UDP-N-acetylglucosamine pyrophosphorylase / glucosamine-1-phosphate N-acetyltransferase: FN3523_0439.
5. UDP-N-acetyl-alpha-D-glucosamine <=> UDP-N-acetyl-3-(1-carboxyvinyl)-D-glucosamine. Phosphoenolpyruvate + UDP-N-acetyl-alpha-D-glucosamine <=> UDP-N-acetyl-3-(1-carboxyvinyl)-D-glucosamine + Orthophosphate (R00660, EC 2.5.1.7). Catalysed by UDP-N-acetylglucosamine 1-carboxyvinyltransferase: FN3523_0411.
6. UDP-N-acetyl-3-(1-carboxyvinyl)-D-glucosamine <=> UDP-N-acetylmuramate. UDP-N-acetylmuramate + NAD+ <=> UDP-N-acetyl-3-(1-carboxyvinyl)-D-glucosamine + NADH + H+ (R03191, EC 1.3.1.98). Catalysed by UDP-N-acetylmuramate dehydrogenase: FN3523_0412. Alternatively: UDP-N-acetylmuramate + NADP+ <=> UDP-N-acetyl-3-(1-carboxyvinyl)-D-glucosamine + NADPH + H+ (R03192, EC 1.3.1.98). Catalysed by UDP-N-acetylmuramate dehydrogenase: FN3523_0412.

Reaction sequence 10:
1. Chorismate <=> Anthranilate. Chorismate + Ammonia <=> Anthranilate + Pyruvate + H2O (R00985, EC 4.1.3.27). Catalysed by anthranilate synthase component I: FN3523_1852; anthranilate synthase component II: FN3523_0962, FN3523_1851. Alternatively: Chorismate + L-Glutamine <=> Anthranilate + Pyruvate + L-Glutamate (R00986, EC 4.1.3.27). Catalysed by anthranilate synthase component I: FN3523_1852; anthranilate synthase component II: FN3523_0962, FN3523_1851.
2. Anthranilate <=> N-(5-Phospho-D-ribosyl)anthranilate. N-(5-Phospho-D-ribosyl)anthranilate + Diphosphate <=> Anthranilate + 5-Phospho-alpha-D-ribose 1-diphosphate (R01073, EC 2.4.2.18). Catalysed by anthranilate phosphoribosyltransferase: FN3523_1850.
3. N-(5-Phospho-D-ribosyl)anthranilate <=> 1-(2-Carboxyphenylamino)-1-deoxy-D-ribulose 5-phosphate (R03509, EC 5.3.1.24). Catalysed by indole-3-glycerol phosphate synthase / phosphoribosylanthranilate isomerase: FN3523_1845.
4. 1-(2-Carboxyphenylamino)-1-deoxy-D-ribulose 5-phosphate <=> Indoleglycerol phosphate. 1-(2-Carboxyphenylamino)-1-deoxy-D-ribulose 5-phosphate <=> Indoleglycerol phosphate + CO2 + H2O (R03508, EC 4.1.1.48). Catalysed by indole-3-glycerol phosphate synthase / phosphoribosylanthranilate isomerase: FN3523_1845.
5. Indoleglycerol phosphate <=> L-Tryptophan. L-Serine + Indoleglycerol phosphate <=> L-Tryptophan + D-Glyceraldehyde 3-phosphate + H2O (R02722, EC 4.2.1.20). Catalysed by tryptophan synthase alpha chain: FN3523_1809; tryptophan synthase beta chain: FN3523_1808.

Reaction sequence 11:
1. L-Aspartate <=> 4-Phospho-L-aspartate. ATP + L-Aspartate <=> ADP + 4-Phospho-L-aspartate (R00480, EC 2.7.2.4). Catalysed by aspartate kinase: FN3523_1797; bifunctional aspartokinase / homoserine dehydrogenase 1: FN3523_0484.
2. 4-Phospho-L-aspartate <=> L-Aspartate 4-semialdehyde. L-Aspartate 4-semialdehyde + Orthophosphate + NADP+ <=> 4-Phospho-L-aspartate + NADPH + H+ (R02291, EC 1.2.1.11). Catalysed by aspartate-semialdehyde dehydrogenase: FN3523_0483.
3. L-Aspartate 4-semialdehyde <=> L-Homoserine. L-Homoserine + NAD+ <=> L-Aspartate 4-semialdehyde + NADH + H+ (R01773, EC 1.1.1.3). Catalysed by bifunctional aspartokinase / homoserine dehydrogenase 1: FN3523_0484. Alternatively: L-Homoserine + NADP+ <=> L-Aspartate 4-semialdehyde + NADPH + H+ (R01775, EC 1.1.1.3). Catalysed by bifunctional aspartokinase / homoserine dehydrogenase 1: FN3523_0484.
4. L-Homoserine <=> O-Phospho-L-homoserine. ATP + L-Homoserine <=> ADP + O-Phospho-L-homoserine (R01771, EC 2.7.1.39). Catalysed by homoserine kinase: FN3523_0485.
5. O-Phospho-L-homoserine <=> L-Threonine. O-Phospho-L-homoserine + H2O <=> L-Threonine + Orthophosphate (R01466, EC 4.2.3.1). Catalysed by threonine synthase: FN3523_0486, FN3523_0834.

Reaction sequence 12:
1. UDP <=> dUDP. Reaction R02018 (FN3523_1086, FN3523_1088), as in step 7 of reaction sequence 6.
2. dUDP <=> dUTP. Reaction R02331 (FN3523_0256), as in step 8 of reaction sequence 6.
3. dUTP <=> dUMP. dUTP + H2O <=> dUMP + Diphosphate (R02100, EC 3.6.1.23). Catalysed by dUTP diphosphatase: FN3523_0219.

Name of this pathway: Metabolic pathways - Francisella hispaniensis 3523
KEGG pathway fcn01100
Class: Pathway map
